Fatty acid biosynthesis in Psychrobacter cryohalolentis
Subsystem of Psychrobacter_cryohalolentis_S28_bc23__testmultiplegenomes.RAST.fbamodel (TheMEMOLab/SalmonMicrobialGenomeAtlas_SMGA), a genome-scale metabolic model of Psychrobacter cryohalolentis. It holds 33 reactions and 14 genes.
The model file names no subsystems; reactions are grouped by the subsystem or pathway that their identifiers have in BiGG, VMH, KEGG or MetaCyc, so a group may be only a fragment of its pathway.

1. (3R)-3-Hydroxybutanoyl-[acyl-carrier-protein] hydro-lyase, EC 2.3.1.85, 2.3.1.86, 4.2.1.58
   (R)-3-Hydroxyoctanoyl-[acyl-carrier protein] <=> H2O + (2E)-Octenoyl-[acp]  (cytosol_0)
   Genes: Psychrobacter_cryohalolentis_S28_bc23__testmultiplegenomes.RAST.CDS.1843

2. Octanoyl acyl carrier protein malonyl CoA C acyltransferasedecarboxylating oxoacyl and enoyl reducing, EC 1.3.1.9, 2.3.1.86
   NADH + H+ + (2E)-Octenoyl-[acp] => NAD + Octanoyl-ACP  (cytosol_0)
   Genes: Psychrobacter_cryohalolentis_S28_bc23__testmultiplegenomes.RAST.CDS.1543

3. Octanoyl acyl carrier protein malonyl acyl carrier protein C acyltransferase decarboxylating, EC 2.3.1.179, 2.3.1.180, 2.3.1.41
   Octanoyl-ACP + Malonyl-acyl-carrierprotein- => CO2 + 3-oxodecanoyl-acp + ACP  (cytosol_0)
   Genes: Psychrobacter_cryohalolentis_S28_bc23__testmultiplegenomes.RAST.CDS.2364 or Psychrobacter_cryohalolentis_S28_bc23__testmultiplegenomes.RAST.CDS.2454

4. (3R)-3-Hydroxydecanoyl-[acyl-carrier-protein]:NADP+ oxidoreductase, EC 1.1.1.100, 2.3.1.85, 2.3.1.86
   NADP + (R)-3-Hydroxydecanoyl-[acyl-carrier protein] <=> NADPH + H+ + 3-oxodecanoyl-acp  (cytosol_0)
   Genes: Psychrobacter_cryohalolentis_S28_bc23__testmultiplegenomes.RAST.CDS.580

5. Acyl carrier protein acetyltransferase
   CoA + H+ + hexadecanoyl-acp <=> Palmitoyl-CoA + ACP  (cytosol_0)
   Genes: Psychrobacter_cryohalolentis_S28_bc23__testmultiplegenomes.RAST.CDS.579

6. Malonyl CoA acyl carrier protein S malonyltransferase, EC 2.3.1.39, 2.3.1.85, 2.3.1.86
   H+ + Malonyl-CoA + ACP <=> CoA + Malonyl-acyl-carrierprotein-  (cytosol_0)
   Genes: Psychrobacter_cryohalolentis_S28_bc23__testmultiplegenomes.RAST.CDS.581 or Psychrobacter_cryohalolentis_S28_bc23__testmultiplegenomes.RAST.CDS.579

7. butyryl acyl carrier protein malonyl acyl carrier protein C acyltransferase decarboxylating, EC 2.3.1.179, 2.3.1.180, 2.3.1.41
   Butyryl-ACP + Malonyl-acyl-carrierprotein- => CO2 + 3-Oxohexanoyl-[acp] + ACP  (cytosol_0)
   Genes: Psychrobacter_cryohalolentis_S28_bc23__testmultiplegenomes.RAST.CDS.2364 or Psychrobacter_cryohalolentis_S28_bc23__testmultiplegenomes.RAST.CDS.2454

8. (3R)-3-Hydroxyhexanoyl-[acyl-carrier-protein]:NADP+ oxidoreductase, EC 1.1.1.100, 2.3.1.85, 2.3.1.86
   NADP + D-3-Hydroxyhexanoyl-[acp] <=> NADPH + 3-Oxohexanoyl-[acp]  (cytosol_0)
   Genes: Psychrobacter_cryohalolentis_S28_bc23__testmultiplegenomes.RAST.CDS.580

9. acetyl-CoA:[acyl-carrier-protein] S-acetyltransferase, EC 2.3.1.179, 2.3.1.180, 2.3.1.38
   Acetyl-CoA + ACP <=> CoA + Acetyl-ACP  (cytosol_0)
   Genes: Psychrobacter_cryohalolentis_S28_bc23__testmultiplegenomes.RAST.CDS.581

10. Acyl acyl carrier protein malonyl acyl carrier protein C acyltransferase decarboxylating, EC 2.3.1.179, 2.3.1.180, 2.3.1.41
   Malonyl-acyl-carrierprotein- + Acetyl-ACP => CO2 + Acetoacetyl-ACP + ACP  (cytosol_0)
   Genes: Psychrobacter_cryohalolentis_S28_bc23__testmultiplegenomes.RAST.CDS.2364 or Psychrobacter_cryohalolentis_S28_bc23__testmultiplegenomes.RAST.CDS.2454

11. (3R)-3-Hydroxybutanoyl-[acyl-carrier protein]:NADP+ oxidoreductase, EC 1.1.1.100, 2.3.1.85, 2.3.1.86
   NADP + (R)-3-Hydroxybutanoyl-[acyl-carrier protein] <=> NADPH + Acetoacetyl-ACP  (cytosol_0)
   Genes: Psychrobacter_cryohalolentis_S28_bc23__testmultiplegenomes.RAST.CDS.580

12. hexanoyl acyl carrier protein malonyl acyl carrier protein C acyltransferase decarboxylating, EC 2.3.1.179, 2.3.1.180, 2.3.1.41
   H+ + Hexanoyl-ACP + Malonyl-acyl-carrierprotein- => CO2 + 3-oxooctanoyl-acp + ACP  (cytosol_0)
   Genes: Psychrobacter_cryohalolentis_S28_bc23__testmultiplegenomes.RAST.CDS.2364 or Psychrobacter_cryohalolentis_S28_bc23__testmultiplegenomes.RAST.CDS.2454

13. (3R)-3-Hydroxyoctanoyl-[acyl-carrier-protein]:NADP+ oxidoreductase, EC 1.1.1.100, 2.3.1.85, 2.3.1.86
   NADP + (R)-3-Hydroxyoctanoyl-[acyl-carrier protein] <=> NADPH + H+ + 3-oxooctanoyl-acp  (cytosol_0)
   Genes: Psychrobacter_cryohalolentis_S28_bc23__testmultiplegenomes.RAST.CDS.580

14. FabH, EC 2.3.1.180
   Acetyl-CoA + Malonyl-acyl-carrierprotein- => CoA + CO2 + Acetoacetyl-ACP  (cytosol_0)
   Genes: Psychrobacter_cryohalolentis_S28_bc23__testmultiplegenomes.RAST.CDS.1530

15. Decanoyl acyl carrier protein malonyl acyl carrier protein C acyltransferase decarboxylating, EC 2.3.1.179, 2.3.1.180, 2.3.1.41
   Decanoyl-ACP + Malonyl-acyl-carrierprotein- => CO2 + 3-oxododecanoyl-acp + ACP  (cytosol_0)
   Genes: Psychrobacter_cryohalolentis_S28_bc23__testmultiplegenomes.RAST.CDS.2364 or Psychrobacter_cryohalolentis_S28_bc23__testmultiplegenomes.RAST.CDS.2454

16. (3R)-3-Hydroxydodecanoyl-[acyl-carrier-protein]:NADP+ oxidoreductase, EC 1.1.1.100, 2.3.1.85, 2.3.1.86
   NADP + D-3-Hydroxydodecanoyl-[acp] <=> NADPH + 3-oxododecanoyl-acp  (cytosol_0)
   Genes: Psychrobacter_cryohalolentis_S28_bc23__testmultiplegenomes.RAST.CDS.580

17. dodecanoyl acyl carrier protein malonyl acyl carrier protein C acyltransferase decarboxylating, EC 2.3.1.179, 2.3.1.180, 2.3.1.41
   Dodecanoyl-ACP + Malonyl-acyl-carrierprotein- => CO2 + 3-oxotetradecanoyl-acp + ACP  (cytosol_0)
   Genes: Psychrobacter_cryohalolentis_S28_bc23__testmultiplegenomes.RAST.CDS.2364 or Psychrobacter_cryohalolentis_S28_bc23__testmultiplegenomes.RAST.CDS.2454

18. 3R 3 Hydroxytetradecanoyl acyl carrier protein NADP plus oxidoreductase, EC 1.1.1.100, 2.3.1.85, 2.3.1.86
   NADP + HMA <=> NADPH + 3-oxotetradecanoyl-acp  (cytosol_0)
   Genes: Psychrobacter_cryohalolentis_S28_bc23__testmultiplegenomes.RAST.CDS.580

19. Tetradecanoyl acyl carrier protein malonyl acyl carrier protein C acyltransferase decarboxylating, EC 2.3.1.179, 2.3.1.180, 2.3.1.41
   Myristoyl-ACP + Malonyl-acyl-carrierprotein- => CO2 + 3-oxohexadecanoyl-acp + ACP  (cytosol_0)
   Genes: Psychrobacter_cryohalolentis_S28_bc23__testmultiplegenomes.RAST.CDS.2364 or Psychrobacter_cryohalolentis_S28_bc23__testmultiplegenomes.RAST.CDS.2454

20. (3R)-3-Hydroxypalmitoyl-[acyl-carrier-protein]:NADP+ oxidoreductase, EC 1.1.1.100, 2.3.1.85, 2.3.1.86
   NADP + R-3-hydroxypalmitoyl-acyl-carrierprotein- <=> NADPH + 3-oxohexadecanoyl-acp  (cytosol_0)
   Genes: Psychrobacter_cryohalolentis_S28_bc23__testmultiplegenomes.RAST.CDS.580

21. (3R)-3-Hydroxybutanoyl-[acyl-carrier-protein] hydro-lyase, EC 4.2.1.58
   (R)-3-Hydroxybutanoyl-[acyl-carrier protein] <=> H2O + But-2-enoyl-[acyl-carrier protein]  (cytosol_0)
   Genes: Psychrobacter_cryohalolentis_S28_bc23__testmultiplegenomes.RAST.CDS.1843

22. Butyryl acyl carrier protein malonyl CoA C acyltransferasedecarboxylating oxoacyl and enoyl reducing, EC 1.3.1.9, 2.3.1.86
   NADH + 2 H+ + But-2-enoyl-[acyl-carrier protein] => NAD + Butyryl-ACP  (cytosol_0)
   Genes: Psychrobacter_cryohalolentis_S28_bc23__testmultiplegenomes.RAST.CDS.1543

23. (3R)-3-Hydroxybutanoyl-[acyl-carrier-protein] hydro-lyase, EC 2.3.1.85, 2.3.1.86, 4.2.1.58
   D-3-Hydroxyhexanoyl-[acp] <=> H2O + (2E)-Hexenoyl-[acp]  (cytosol_0)
   Genes: Psychrobacter_cryohalolentis_S28_bc23__testmultiplegenomes.RAST.CDS.1843

24. Hexanoyl acyl carrier protein malonyl CoA C acyltransferasedecarboxylating oxoacyl and enoyl reducing, EC 1.3.1.9, 2.3.1.86
   NADH + H+ + (2E)-Hexenoyl-[acp] => NAD + Hexanoyl-ACP  (cytosol_0)
   Genes: Psychrobacter_cryohalolentis_S28_bc23__testmultiplegenomes.RAST.CDS.1543

25. Palmitate:CoA ligase (AMP-forming), EC 6.2.1.3
   ATP + CoA + Palmitate => PPi + AMP + H+ + Palmitoyl-CoA  (cytosol_0)
   Genes: Psychrobacter_cryohalolentis_S28_bc23__testmultiplegenomes.RAST.CDS.1314 or Psychrobacter_cryohalolentis_S28_bc23__testmultiplegenomes.RAST.CDS.2327 or Psychrobacter_cryohalolentis_S28_bc23__testmultiplegenomes.RAST.CDS.2328 or Psychrobacter_cryohalolentis_S28_bc23__testmultiplegenomes.RAST.CDS.1315

26. (3R)-3-Hydroxybutanoyl-[acyl-carrier-protein] hydro-lyase, EC 2.3.1.85, 2.3.1.86, 4.2.1.58
   D-3-Hydroxydodecanoyl-[acp] <=> H2O + (2E)-Dodecenoyl-[acp]  (cytosol_0)
   Genes: Psychrobacter_cryohalolentis_S28_bc23__testmultiplegenomes.RAST.CDS.1843

27. Dodecanoyl acyl carrier protein malonyl CoA C acyltransferasedecarboxylating oxoacyl and enoyl reducing, EC 1.3.1.9, 2.3.1.86
   NADH + 2 H+ + (2E)-Dodecenoyl-[acp] => NAD + Dodecanoyl-ACP  (cytosol_0)
   Genes: Psychrobacter_cryohalolentis_S28_bc23__testmultiplegenomes.RAST.CDS.1543

28. Acetyl-CoA:carbon-dioxide ligase (ADP-forming), EC 6.4.1.2
   ATP + Acetyl-CoA + H2CO3 => ADP + Phosphate + H+ + Malonyl-CoA  (cytosol_0)
   Genes: Psychrobacter_cryohalolentis_S28_bc23__testmultiplegenomes.RAST.CDS.181 or Psychrobacter_cryohalolentis_S28_bc23__testmultiplegenomes.RAST.CDS.514

29. Tetradecanoyl acyl carrier protein malonyl CoA C acyltransferasedecarboxylating oxoacyl and enoyl reducing, EC 1.3.1.9, 2.3.1.86
   NADH + 2 H+ + (2E)-Tetradecenoyl-[acp] => NAD + Myristoyl-ACP  (cytosol_0)
   Genes: Psychrobacter_cryohalolentis_S28_bc23__testmultiplegenomes.RAST.CDS.1543

30. (3R)-3-Hydroxypalmitoyl-[acyl-carrier-protein] hydro-lyase, EC 2.3.1.85, 2.3.1.86, 4.2.1.61
   R-3-hydroxypalmitoyl-acyl-carrierprotein- <=> H2O + (2E)-Hexadecenoyl-[acp]  (cytosol_0)
   Genes: Psychrobacter_cryohalolentis_S28_bc23__testmultiplegenomes.RAST.CDS.1843

31. Hexadecanoyl acyl carrier protein malonyl CoA C acyltransferasedecarboxylating oxoacyl and enoyl reducing, EC 1.3.1.9, 2.3.1.86
   NADH + H+ + (2E)-Hexadecenoyl-[acp] => NAD + hexadecanoyl-acp  (cytosol_0)
   Genes: Psychrobacter_cryohalolentis_S28_bc23__testmultiplegenomes.RAST.CDS.1543

32. (3R)-3-Hydroxybutanoyl-[acyl-carrier-protein] hydro-lyase, EC 2.3.1.85, 2.3.1.86, 4.2.1.58
   (R)-3-Hydroxydecanoyl-[acyl-carrier protein] => H2O + H+ + (2E)-Decenoyl-[acp]  (cytosol_0)
   Genes: unknown gene

33. Decanoyl acyl carrier protein malonyl CoA C acyltransferasedecarboxylating oxoacyl and enoyl reducing, EC 1.3.1.9, 2.3.1.86
   NADH + 2 H+ + (2E)-Decenoyl-[acp] => NAD + Decanoyl-ACP  (cytosol_0)
   Genes: Psychrobacter_cryohalolentis_S28_bc23__testmultiplegenomes.RAST.CDS.1543